AGORA2 Escherichia coli P0305260 7: Unassigned
Organism: Escherichia coli P0305260 7
5 reactions and 3 genes.

1. Propanoate:CoA ligase (AMP-forming) irreversible (r0318i)
   ATP + proton + Propionate → Propinol adenylate + Diphosphate  (cytosol)
   Genes: ECP03052607_RS22035

2. Propinol Adenylate:Coa Ligase (AMP-Forming) Ec:6.2.1.17 Ec:6.2.1.1 (r0220)
   Propinol adenylate + Coenzyme A ⇌ AMP + proton + Propanoyl-CoA  (cytosol)
   Genes: ECP03052607_RS22035
   MetaNetX MNXR5630

3. ATP:(R)-Glycerate 3-Phosphotransferase Ec:2.7.1.31 (r0339)
   ATP + D-glycerate → 3-Phospho-D-glycerate + ADP + proton  (cytosol)
   Genes: ECP03052607_RS02925
   MetaNetX MNXR2756

4. Isocitrate:NADP+ Oxidoreductase (Decarboxylating) Ec:1.1.1.42 (r0422)
   Isocitrate + Nicotinamide adenine dinucleotide phosphate ⇌ oxalatosuccinate(3-) + proton + Nicotinamide adenine dinucleotide phosphate - reduced  (cytosol)
   Genes: ECP03052607_RS06625
   KEGG R01899; MetaNetX MNXR105340

5. Oxalosuccinate:NADP+ Oxidoreductase (Decarboxylating) Ec:1.1.1.42 (r0082)
   oxalatosuccinate(3-) + proton → 2-Oxoglutarate + Carbon dioxide  (cytosol)
   Genes: ECP03052607_RS06625
   KEGG R00268; MetaNetX MNXR105305

Genes: ECP03052607_RS06625, ECP03052607_RS22035, ECP03052607_RS02925